Insect hormone biosynthesis in Kocuria rhizophila (strain ATCC 9341 / DSM 348 / NBRC 103217 / DC2201)
Subsystem of Path2Models BMID000000141516, a genome-scale metabolic model of Kocuria rhizophila (strain ATCC 9341 / DSM 348 / NBRC 103217 / DC2201). It holds 1 reaction.
The model assigns no subsystems; reactions are grouped by the KEGG pathway of their KEGG reaction, so a group may be only a fragment of its pathway. Arrows are two-way because the pipeline did not curate directions.

1. 2-trans,6-trans-farnesol:NADP+ 1-oxidoreductase (MNXR7098_i), EC 1.1.1.216
   H(+) + (2E,6E)-farnesal + NADPH <=> (2E,6E)-farnesol + NADP(+)  (intracellular)